Cofactor and Prosthetic Group Biosynthesis in an organism or community that the file does not name
Subsystem of CL_bin_1_pep (JianfengLiu1/Biohydrogen_GEMs_iMeta), a genome-scale metabolic model of an organism or community that the file does not name. It holds 68 reactions and 51 genes.
The model file names no subsystems; reactions are grouped by the subsystem or pathway that their identifiers have in BiGG, VMH, KEGG or MetaCyc, so a group may be only a fragment of its pathway.

reaction | equation | compartment | EC | gene rule | PMID
5'-deoxyadenosine nuclosidase | 5'-Deoxyadenosine + H2O → 5'-deoxyribose + Adenine | cytosol | - | - | -
4-amino-4-deoxychorismate synthase | Chorismate + L-Glutamine → 4-amino-4-deoxychorismate + L-Glutamate | cytosol | 2.6.1.85 | CL_bin_1_GM002126 or (CL_bin_1_GM002052 and CL_bin_1_GM002126) | -
4-aminobenzoate synthase | 4-amino-4-deoxychorismate → 4-Aminobenzoate + H+ + Pyruvate | cytosol | 4.1.3.38 | CL_bin_1_GM000519 | -
Dihydropteroate synthase | 4-Aminobenzoate + 6-hydroxymethyl-dihydropterin pyrophosphate → Dihydropteroate + Diphosphate | cytosol | 2.5.1.15 | CL_bin_1_GM000873 | -
Dihydrofolate synthase | ATP + Dihydropteroate + L-Glutamate → ADP + 7,8-Dihydrofolate + H+ + Phosphate | cytosol | 6.3.2.12, 6.3.2.17 | CL_bin_1_GM000936 | -
Dihydrofolate reductase | 7,8-Dihydrofolate + H+ + NADPH ⇌ NADP+ + 5,6,7,8-Tetrahydrofolate | cytosol | 1.5.1.3 | CL_bin_1_GM000075 or CL_bin_1_GM000820 or CL_bin_1_GM000873 | -
1-deoxy-D-xylulose 5-phosphate synthase | Glyceraldehyde 3-phosphate + H+ + Pyruvate → CO2 + 1-deoxy-D-xylulose 5-phosphate | cytosol | 2.2.1.7 | CL_bin_1_GM001455 | -
1-deoxy-D-xylulose reductoisomerase | 1-deoxy-D-xylulose 5-phosphate + H+ + NADPH → 2-C-methyl-D-erythritol 4-phosphate + NADP+ | cytosol | 1.1.1.267 | CL_bin_1_GM001045 | -
2-C-methyl-D-erythritol 4-phosphate cytidylyltransferase | 2-C-methyl-D-erythritol 4-phosphate + CTP + H+ → 4-(cytidine 5'-diphospho)-2-C-methyl-D-erythritol + Diphosphate | cytosol | 2.7.7.60 | - | -
4-(cytidine 5'-diphospho)-2-C-methyl-D-erythritol kinase | 4-(cytidine 5'-diphospho)-2-C-methyl-D-erythritol + ATP → 2-phospho-4-(cytidine 5'-diphospho)-2-C-methyl-D-erythritol + ADP + H+ | cytosol | 2.7.1.148 | CL_bin_1_GM002482 | -
2-C-methyl-D-erythritol 2,4-cyclodiphosphate synthase | 2-phospho-4-(cytidine 5'-diphospho)-2-C-methyl-D-erythritol → 2-C-methyl-D-erythritol 2,4-cyclodiphosphate + CMP | cytosol | 4.6.1.12 | CL_bin_1_GM002253 | -
Pyridoxine 5'-phosphate synthase | 1-deoxy-D-xylulose 5-phosphate + NAD+ + O-Phospho-4-hydroxy-L-threonine → CO2 + 2 H2O + H+ + NADH + Pyridoxine 5'-phosphate + Phosphate | cytosol | - | CL_bin_1_GM000737 or (CL_bin_1_GM000324 and CL_bin_1_GM000737) | -
Pyridoxine 5'-phosphate oxidase | O2 + Pyridoxine 5'-phosphate → Hydrogen peroxide + Pyridoxal 5'-phosphate | cytosol | 1.4.3.5 | CL_bin_1_GM000177 | -
D-alanine transaminase | D-Alanine + Pyridoxal 5'-phosphate → Pyridoxamine 5'-phosphate + Pyruvate | cytosol | - | CL_bin_1_GM001600 | -
Pyridoxamine 5'-phosphate oxidase | H2O + O2 + Pyridoxamine 5'-phosphate → Hydrogen peroxide + Ammonium + Pyridoxal 5'-phosphate | cytosol | 1.4.3.5 | CL_bin_1_GM000177 | -
Alanine transaminase | L-Alanine + Pyridoxal 5'-phosphate → Pyridoxamine 5'-phosphate + Pyruvate | cytosol | - | CL_bin_1_GM001600 | -
Pyridoxine 5'-phosphate oxidase (anaerboic | NAD+ + Pyridoxine 5'-phosphate → H+ + NADH + Pyridoxal 5'-phosphate | cytosol | - | - | -
O-Phospho-4-hydroxy-L-threonine:2-oxoglutarate aminotransferase | L-Glutamate + 2-Oxo-3-hydroxy-4-phosphobutanoate ⇌ 2-Oxoglutarate + O-Phospho-4-hydroxy-L-threonine | cytosol | 2.6.1.52 | CL_bin_1_GM001853 | -
S-adenosylmethione:2-demethylmenaquinone methyltransferase | 2-Demethylmenaquinone 8 + S-Adenosyl-L-methionine → S-Adenosyl-L-homocysteine + H+ + Menaquinone 8 | cytosol | - | CL_bin_1_GM000823 | -
Aspartate 1-decarboxylase | L-Aspartate + H+ → Beta-Alanine + CO2 | cytosol | 4.1.1.11, 4.1.1.15 | CL_bin_1_GM000331 | -
Pantothenate synthase | Beta-Alanine + ATP + (R)-Pantoate → AMP + H+ + (R)-Pantothenate + Diphosphate | cytosol | 6.3.2.1 | CL_bin_1_GM000330 | -
3,4-Dihydroxy-2-butanone-4-phosphate synthase | D-Ribulose 5-phosphate → 3,4-dihydroxy-2-butanone 4-phosphate + Formate | cytosol | 4.1.99.12 | - | -
Riboflavin synthase | 4-(1-D-Ribitylamino)-5-aminouracil + 3,4-dihydroxy-2-butanone 4-phosphate → 6,7-Dimethyl-8-(1-D-ribityl)lumazine + 2 H2O + Phosphate | cytosol | 2.5.1.78, 2.5.1.9 | CL_bin_1_GM002063 or CL_bin_1_GM002143 or (CL_bin_1_GM002063 and CL_bin_1_GM002143) | -
Riboflavin synthase | 2 6,7-Dimethyl-8-(1-D-ribityl)lumazine → 4-(1-D-Ribitylamino)-5-aminouracil + Riboflavin C17H20N4O6 | cytosol | 2.5.1.9 | CL_bin_1_GM002063 or (CL_bin_1_GM002063 and CL_bin_1_GM002143) | -
Riboflavin kinase | ATP + Riboflavin C17H20N4O6 → ADP + FMN C17H19N4O9P + H+ | cytosol | 2.7.1.26 | CL_bin_1_GM000764 | -
FMN adenylyltransferase | ATP + FMN C17H19N4O9P + H+ → FAD + Diphosphate | cytosol | 2.7.7.2 | CL_bin_1_GM000764 | -
1-hydroxy-2-methyl-2-(E)-butenyl 4-diphosphate reductase (dmpp) | 1-hydroxy-2-methyl-2-(E)-butenyl 4-diphosphate + H+ + NADH → Dimethylallyl diphosphate + H2O + NAD+ | cytosol | 1.17.1.2 | CL_bin_1_GM000925 | -
Dimethylallyltranstransferase | Dimethylallyl diphosphate + Isopentenyl diphosphate → Geranyl diphosphate + Diphosphate | cytosol | 2.5.1.1 | CL_bin_1_GM000090 or CL_bin_1_GM001012 | -
Geranyltranstransferase | Geranyl diphosphate + Isopentenyl diphosphate → Farnesyl diphosphate + Diphosphate | cytosol | 2.5.1.10 | CL_bin_1_GM000090 or CL_bin_1_GM001012 | -
Octaprenyl pyrophosphate synthase | Farnesyl diphosphate + 5 Isopentenyl diphosphate → All-trans-Octaprenyl diphosphate + 5 Diphosphate | cytosol | 2.5.1.90 | CL_bin_1_GM000090 | -
1,4-dihydroxy-2-naphthoate octaprenyltransferase | 1,4-Dihydroxy-2-naphthoate + H+ + All-trans-Octaprenyl diphosphate → 2-Demethylmenaquinol 8 + CO2 + Diphosphate | cytosol | 2.5.1.74 | CL_bin_1_GM000200 or CL_bin_1_GM001156 | -
Undecaprenyl diphosphate synthase | Farnesyl diphosphate + 8 Isopentenyl diphosphate + H+ → 8 Diphosphate + Undecaprenyl diphosphate | cytosol | 2.5.1.31 | CL_bin_1_GM001265 | -
Erythrose 4-phosphate dehydrogenase | D-Erythrose 4-phosphate + H2O + NAD+ ⇌ 4-Phospho-D-erythronate + 2 H+ + NADH | cytosol | 1.2.1.72 | CL_bin_1_GM000345 | -
Erythronate 4-phosphate (4per) dehydrogenase | 4-Phospho-D-erythronate + NAD+ ⇌ H+ + NADH + 2-Oxo-3-hydroxy-4-phosphobutanoate | cytosol | 1.1.1.290 | CL_bin_1_GM001854 or CL_bin_1_GM002188 | -
GDP diphosphokinase | ATP + GDP → AMP + H+ + Guanosine 3',5'-bis(diphosphate) | cytosol | 2.7.6.5 | CL_bin_1_GM001907 | -
Guanosine-3',5'-bis(diphosphate) 3'-diphosphatase | H2O + Guanosine 3',5'-bis(diphosphate) → GDP + Diphosphate | cytosol | 3.1.7.2 | CL_bin_1_GM001437 or CL_bin_1_GM001907 | -
GTP cyclohydrolase I | GTP + H2O → 2-Amino-4-hydroxy-6-(erythro-1,2,3-trihydroxypropyl)dihydropteridine triphosphate + Formate + H+ | cytosol | 3.5.4.16 | CL_bin_1_GM001313 | -
Dihydroneopterin triphosphate pyrophosphatase | 2-Amino-4-hydroxy-6-(erythro-1,2,3-trihydroxypropyl)dihydropteridine triphosphate + H2O → Dihydroneopterin monophosphate + H+ + Diphosphate | cytosol | 3.6.1.67 | CL_bin_1_GM000655 | -
Dihydroneopterin monophosphate dephosphorylase | Dihydroneopterin monophosphate + H2O → Dihydroneopterin + Phosphate | cytosol | 3.6.1.- | CL_bin_1_GM000450 or CL_bin_1_GM000655 | -
Dihydroneopterin aldolase reversible | Dihydroneopterin ⇌ 6-hydroxymethyl dihydropterin + Glycolaldehyde | cytosol | 4.1.2.25 | - | -
6-hydroxymethyl-dihydropterin pyrophosphokinase | 6-hydroxymethyl dihydropterin + ATP → 6-hydroxymethyl-dihydropterin pyrophosphate + AMP + H+ | cytosol | 2.7.6.3 | CL_bin_1_GM000557 | -
GTP cyclohydrolase II (25drapp) | GTP + 3 H2O → 2,5-Diamino-6-(ribosylamino)-4-(3H)-pyrimidinone 5'-phosphate + Formate + 2 H+ + Diphosphate | cytosol | 3.5.4.25 | - | -
Diaminohydroxyphosphoribosylaminopryrimidine deaminase (25drapp) | 2,5-Diamino-6-(ribosylamino)-4-(3H)-pyrimidinone 5'-phosphate + H2O + H+ → 5-Amino-6-(5'-phosphoribosylamino)uracil + Ammonium | cytosol | 3.5.4.26 | CL_bin_1_GM000070 | -
5-amino-6-(5-phosphoribosylamino)uracil reductase | 5-Amino-6-(5'-phosphoribosylamino)uracil + H+ + NADPH → 5-Amino-6-(5'-phosphoribitylamino)uracil + NADP+ | cytosol | 1.1.1.193 | CL_bin_1_GM000070 | -
Pyrimidine phosphatase | 5-Amino-6-(5'-phosphoribitylamino)uracil + H2O → 4-(1-D-Ribitylamino)-5-aminouracil + Phosphate | cytosol | 3.1.3.-, 3.1.3.104 | CL_bin_1_GM002063 | -
GTP diphosphokinase | ATP + GTP → AMP + Guanosine 3'-diphosphate 5'-triphosphate + H+ | cytosol | 2.7.6.5 | CL_bin_1_GM001907 | -
Guanosine 3'-diphosphate 5'-triphosphate 3'-diphosphatase | Guanosine 3'-diphosphate 5'-triphosphate + H2O → GTP + Diphosphate | cytosol | 3.1.7.2 | CL_bin_1_GM001437 | -
1-hydroxy-2-methyl-2-(E)-butenyl 4-diphosphate reductase (ipdp) | 1-hydroxy-2-methyl-2-(E)-butenyl 4-diphosphate + H+ + NADH → H2O + Isopentenyl diphosphate + NAD+ | cytosol | 1.17.1.2 | CL_bin_1_GM000925 | -
3-methyl-2-oxobutanoate hydroxymethyltransferase | 3-Methyl-2-oxobutanoate + H2O + 5,10-Methylenetetrahydrofolate → 2-Dehydropantoate + 5,6,7,8-Tetrahydrofolate | cytosol | 2.1.2.11 | CL_bin_1_GM000328 | -
2-dehydropantoate 2-reductase | 2-Dehydropantoate + H+ + NADPH → NADP+ + (R)-Pantoate | cytosol | 1.1.1.169 | CL_bin_1_GM000327 | -
NAD diphosphatase | H2O + NAD+ → AMP + 2 H+ + NMN | cytosol | 3.6.1.22, 3.6.1.9 | CL_bin_1_GM000052 | -
Nicotinamide-nucleotide adenylyltransferase | ATP + H+ + NMN → NAD+ + Diphosphate | cytosol | 2.7.7.1, 2.7.7.18 | CL_bin_1_GM001782 | -
NAD kinase | ATP + NAD+ → ADP + H+ + NADP+ | cytosol | 2.7.1.23 | CL_bin_1_GM000739 | -
NAD synthase (nh3) | ATP + Deamino-NAD+ + Ammonium → AMP + H+ + NAD+ + Diphosphate | cytosol | 6.3.1.5, 6.3.5.1 | CL_bin_1_GM002079 | -
Naphthoate synthase | O-Succinylbenzoyl-CoA → CoA + 1,4-Dihydroxy-2-naphthoate | cytosol | 4.1.3.36 | - | -
PNCDC | H+ + N-Pantothenoylcysteine → CO2 + Pantetheine | cytosol | 4.1.1.30 | CL_bin_1_GM002058 | -
Quinolinate synthase | Dihydroxyacetone phosphate + Iminoaspartate → 2 H2O + Phosphate + Quinolinate | cytosol | 2.5.1.72 | CL_bin_1_GM001849 | -
Nicotinate-nucleotide diphosphorylase (carboxylating) | 2 H+ + 5-Phospho-alpha-D-ribose 1-diphosphate + Quinolinate → CO2 + Nicotinate D-ribonucleotide + Diphosphate | cytosol | 2.4.2.19 | CL_bin_1_GM000611 | -
Thiamine-phosphate diphosphorylase | 2-Methyl-4-amino-5-hydroxymethylpyrimidine diphosphate + 4-Methyl-5-(2-phosphoethyl)-thiazole + H+ → Diphosphate + Thiamin monophosphate | cytosol | 2.5.1.3 | - | -
Thiamine-phosphate kinase | ATP + Thiamin monophosphate → ADP + Thiamine diphosphate | cytosol | 2.7.4.16 | CL_bin_1_GM000473 | -
Isochorismate synthase | Chorismate ⇌ Isochorismate | cytosol | 5.4.4.2 | - | -
Phosphopantothenoylcysteine decarboxylase | N-((R)-4-Phosphopantothenoyl)-L-cysteine + H+ → Pantetheine 4'-phosphate + CO2 | cytosol | 4.1.1.36 | - | -
Pantetheine-phosphate adenylyltransferase | ATP + H+ + Pantetheine 4'-phosphate → Dephospho-CoA + Diphosphate | cytosol | 2.7.7.3 | CL_bin_1_GM000116 | -
Dephospho-CoA kinase | ATP + Dephospho-CoA → ADP + CoA + H+ | cytosol | 2.7.1.24 | CL_bin_1_GM000947 | -
O-succinylbenzoate-CoA synthase | 2-Succinyl-6-hydroxy-2,4-cyclohexadiene-1-carboxylate → O-Succinylbenzoate + H2O | cytosol | 4.2.1.113 | - | -
Chorismate pyruvate lyase | Chorismate → 4-Hydroxybenzoate + Pyruvate | cytosol | 4.1.3.40 | - | -
Iron-sulfur cluster damage (peroxide, spontaneous) | 2 [4Fe-4S] iron-sulfur cluster + Hydrogen peroxide + 2 H+ → 2 [3Fe-4S] damaged iron-sulfur cluster + 2 Iron (Fe3+) + 2 H2O | cytosol | - | none (spontaneous) | -
Iron-sulfur cluster repair | [3Fe-4S] damaged iron-sulfur cluster + Fe2+ → [4Fe-4S] iron-sulfur cluster | cytosol | - | CL_bin_1_GM000120 | -

Genes: CL_bin_1_GM000519, CL_bin_1_GM002126, CL_bin_1_GM002052, CL_bin_1_GM001600, CL_bin_1_GM000823, CL_bin_1_GM000070, CL_bin_1_GM000331, CL_bin_1_GM002482, CL_bin_1_GM000075, CL_bin_1_GM000820, CL_bin_1_GM000873, CL_bin_1_GM000936, CL_bin_1_GM000200, CL_bin_1_GM001156, CL_bin_1_GM000090, CL_bin_1_GM001012, CL_bin_1_GM000925, CL_bin_1_GM000450, CL_bin_1_GM000655, CL_bin_1_GM000947, CL_bin_1_GM000327, CL_bin_1_GM001045, CL_bin_1_GM001455, CL_bin_1_GM000345, CL_bin_1_GM000120, CL_bin_1_GM000764, CL_bin_1_GM001907, CL_bin_1_GM001437, CL_bin_1_GM001313, CL_bin_1_GM000557, CL_bin_1_GM002253, CL_bin_1_GM000328, CL_bin_1_GM000052, CL_bin_1_GM000739, CL_bin_1_GM002079, CL_bin_1_GM001782, CL_bin_1_GM000611, CL_bin_1_GM001853, CL_bin_1_GM000330, CL_bin_1_GM000177, CL_bin_1_GM000737, CL_bin_1_GM000324, CL_bin_1_GM001854, CL_bin_1_GM002188, CL_bin_1_GM002063, CL_bin_1_GM002058, CL_bin_1_GM000116, CL_bin_1_GM001849, CL_bin_1_GM002143, CL_bin_1_GM000473, CL_bin_1_GM001265